Reactions with no subsystem in Paenibacillus polymyxa (strain E681) (part 3 of 6)
Subsystem of Path2Models BMID000000141863, a genome-scale metabolic model of Paenibacillus polymyxa (strain E681). It holds 680 reactions and 649 genes.

- H(+) + NADH(2-) + a trans-2-enoyl-[acyl-carrier protein] ⇌ NAD(+) + acyl-[acyl-carrier protein] in the intracellular. acyl-[acyl-carrier-protein]:NAD+ oxidoreductase (EC 1.3.1.9), encoded by MetaCyc_GH6J_77_MONOMER.
- CO(2) + a 3-oxoacyl-[acp] + holo-[acyl-carrier protein] ⇌ a malonyl-[acp] + acyl-[acyl-carrier protein] in the intracellular. MNXR61508_i (EC 2.3.1.41), encoded by MetaCyc_GH6J_81_MONOMER or MetaCyc_GH6J_749_MONOMER or MetaCyc_GH6J_1741_MONOMER or MetaCyc_GH6J_1841_MONOMER or MetaCyc_GH6J_1845_MONOMER or MetaCyc_GH6J_3065_MONOMER.
- a 3-oxo-pimelyl-[acp] methyl ester + CO(2) + holo-[acyl-carrier protein] ⇌ a glutaryl-[acp] methyl ester + a malonyl-[acp] in the intracellular. MNXR37413_i (EC 2.3.1.41), encoded by MetaCyc_GH6J_81_MONOMER or MetaCyc_GH6J_749_MONOMER or MetaCyc_GH6J_1741_MONOMER or MetaCyc_GH6J_1841_MONOMER or MetaCyc_GH6J_1845_MONOMER or MetaCyc_GH6J_3065_MONOMER.
- CO(2) + a 3-oxo-dodecanoyl-[acp] + holo-[acyl-carrier protein] ⇌ a decanoyl-[acp] + a malonyl-[acp] in the intracellular. MNXR37883_i (EC 2.3.1.41), encoded by MetaCyc_GH6J_81_MONOMER or MetaCyc_GH6J_749_MONOMER or MetaCyc_GH6J_1741_MONOMER or MetaCyc_GH6J_1841_MONOMER or MetaCyc_GH6J_1845_MONOMER or MetaCyc_GH6J_3065_MONOMER.
- H(+) + NADH(2-) + a trans-Δ2-decenoyl-[acp] ⇌ a decanoyl-[acp] + NAD(+) in the intracellular. MNXR23951_i (EC 1.3.1.9), encoded by MetaCyc_GH6J_77_MONOMER.
- H(+) + a decanoyl-[acp] + malonyl-CoA ⇌ CoA + CO(2) + a 3-oxo-dodecanoyl-[acp] in the intracellular. MNXR63795_i (EC 2.3.1.41), encoded by MetaCyc_GH6J_81_MONOMER or MetaCyc_GH6J_749_MONOMER or MetaCyc_GH6J_1741_MONOMER or MetaCyc_GH6J_1841_MONOMER or MetaCyc_GH6J_1845_MONOMER or MetaCyc_GH6J_3065_MONOMER.
- H(+) + NADPH + a 3-oxo-dodecanoyl-[acp] ⇌ a (R)-3-hydroxydodecanoyl-[acp] + NADP(+) in the intracellular. MNXR23874_i (EC 1.1.1.100), encoded by MetaCyc_GH6J_1016_MONOMER or MetaCyc_GH6J_1843_MONOMER or MetaCyc_GH6J_1947_MONOMER or MetaCyc_GH6J_1993_MONOMER or MetaCyc_GH6J_2484_MONOMER or MetaCyc_GH6J_2997_MONOMER or MetaCyc_GH6J_3890_MONOMER or MetaCyc_GH6J_4758_MONOMER or MetaCyc_GH6J_4852_MONOMER.
- H2O + a trans dodec-2-enoyl-[acp] ⇌ a (R)-3-hydroxydodecanoyl-[acp] in the intracellular. MNXR23875_i (EC 4.2.1.59), no gene assigned.
- H(+) + a cis,cis-delta11,29-3-oxo-C48:2-[acp] + NADPH ⇌ a cis,cis-delta11,29-3-hydroxy C48:2-[acp] + NADP(+) in the intracellular. MNXR64085_i (EC 1.1.1.100), encoded by MetaCyc_GH6J_1016_MONOMER or MetaCyc_GH6J_1843_MONOMER or MetaCyc_GH6J_1947_MONOMER or MetaCyc_GH6J_1993_MONOMER or MetaCyc_GH6J_2484_MONOMER or MetaCyc_GH6J_2997_MONOMER or MetaCyc_GH6J_3890_MONOMER or MetaCyc_GH6J_4758_MONOMER or MetaCyc_GH6J_4852_MONOMER.
- H(+) + a 3-oxo-cis-Δ9-hexadecenoyl-[acp] + NADPH ⇌ a 3R-hydroxy cis Δ9-hexadecenoyl-[acp] + NADP(+) in the intracellular. MNXR20969_i (EC 1.1.1.100), encoded by MetaCyc_GH6J_1016_MONOMER or MetaCyc_GH6J_1843_MONOMER or MetaCyc_GH6J_1947_MONOMER or MetaCyc_GH6J_1993_MONOMER or MetaCyc_GH6J_2484_MONOMER or MetaCyc_GH6J_2997_MONOMER or MetaCyc_GH6J_3890_MONOMER or MetaCyc_GH6J_4758_MONOMER or MetaCyc_GH6J_4852_MONOMER.
- a 3R-hydroxy cis Δ9-hexadecenoyl-[acp] ⇌ a trans-Δ3-cis-Δ9-hexadecenoyl-[acp] + H2O in the intracellular. MNXR20970_i (EC 4.2.1.59), no gene assigned.
- H(+) + a trans-Δ3-cis-Δ9-hexadecenoyl-[acp] + NADPH ⇌ NADP(+) + a palmitoleoyl-[acp] in the intracellular. MNXR20971_i (EC 1.3.1.10), no gene assigned.
- a 3-oxo-cis-vaccenoyl-[acp] + CO(2) + holo-[acyl-carrier protein] ⇌ a palmitoleoyl-[acp] + a malonyl-[acp] in the intracellular. MNXR36778_i (EC 2.3.1.179), no gene assigned.
- H2O + a palmitoleoyl-[acp] ⇌ H(+) + holo-[acyl-carrier protein] + palmitoleate in the intracellular. MNXR37888_i (EC 3.1.2.14), no gene assigned.
- H2O + a stearoyl-[acp] ⇌ H(+) + stearate + holo-[acyl-carrier protein] in the intracellular. MNXR63775_i (EC 3.1.2.14), no gene assigned.
- H(+) + holo-[acyl-carrier protein] + malonyl-CoA ⇌ CoA + a malonyl-[acp] in the intracellular. MNXR62017_i (EC 2.3.1.39), encoded by MetaCyc_GH6J_1842_MONOMER or MetaCyc_GH6J_2351_MONOMER or MetaCyc_GH6J_2995_MONOMER.
- a cis-delta5-C24:1-[acp] + a malonyl-[acp] ⇌ a cis-delta7-3-oxo-C26:1-[acp] + CO(2) + holo-[acyl-carrier protein] in the intracellular. MNXR64045_i (EC 2.3.1.41), encoded by MetaCyc_GH6J_81_MONOMER or MetaCyc_GH6J_749_MONOMER or MetaCyc_GH6J_1741_MONOMER or MetaCyc_GH6J_1841_MONOMER or MetaCyc_GH6J_1845_MONOMER or MetaCyc_GH6J_3065_MONOMER.
- H(+) + a cis-delta7-3-oxo-C26:1-[acp] + NADPH ⇌ a cis-delta7-3-hydroxyC26:1-[acp] + NADP(+) in the intracellular. MNXR64052_i (EC 1.1.1.100), encoded by MetaCyc_GH6J_1016_MONOMER or MetaCyc_GH6J_1843_MONOMER or MetaCyc_GH6J_1947_MONOMER or MetaCyc_GH6J_1993_MONOMER or MetaCyc_GH6J_2484_MONOMER or MetaCyc_GH6J_2997_MONOMER or MetaCyc_GH6J_3890_MONOMER or MetaCyc_GH6J_4758_MONOMER or MetaCyc_GH6J_4852_MONOMER.
- H(+) + a 3-oxo-petroslinoyl-[acp] + NADPH ⇌ a (R)-3-hydroxypetroselinoyl-[acp] + NADP(+) in the intracellular. MNXR23888_i (EC 1.1.1.100), encoded by MetaCyc_GH6J_1016_MONOMER or MetaCyc_GH6J_1843_MONOMER or MetaCyc_GH6J_1947_MONOMER or MetaCyc_GH6J_1993_MONOMER or MetaCyc_GH6J_2484_MONOMER or MetaCyc_GH6J_2997_MONOMER or MetaCyc_GH6J_3890_MONOMER or MetaCyc_GH6J_4758_MONOMER or MetaCyc_GH6J_4852_MONOMER.
- H(+) + a trans-Δ3-cis-Δ5-dodecenoyl-[acp] + NADPH ⇌ a cis-Δ5-dodecenoyl-[acp] + NADP(+) in the intracellular. MNXR24132_i (EC 1.3.1.10), no gene assigned.
- a 3-oxo-cis-Δ7-tetradecenoyl-[acp] + CO(2) + holo-[acyl-carrier protein] ⇌ a cis-Δ5-dodecenoyl-[acp] + a malonyl-[acp] in the intracellular. MNXR37315_i (EC 2.3.1.41), encoded by MetaCyc_GH6J_81_MONOMER or MetaCyc_GH6J_749_MONOMER or MetaCyc_GH6J_1741_MONOMER or MetaCyc_GH6J_1841_MONOMER or MetaCyc_GH6J_1845_MONOMER or MetaCyc_GH6J_3065_MONOMER.
- a linolenoyl [acp] + a malonyl-[acp] ⇌ 3-oxo-eicosatrienoyl [acp]: + holo-[acyl-carrier protein] + CO(2) in the intracellular. RXN-12993, no gene assigned.
- a cis-delta15-C34:1-[acp] + a malonyl-[acp] ⇌ a cis-delta17-3-oxo-C36:1-[acp] + CO(2) + holo-[acyl-carrier protein] in the intracellular. MNXR64084_i (EC 2.3.1.41), encoded by MetaCyc_GH6J_81_MONOMER or MetaCyc_GH6J_749_MONOMER or MetaCyc_GH6J_1741_MONOMER or MetaCyc_GH6J_1841_MONOMER or MetaCyc_GH6J_1845_MONOMER or MetaCyc_GH6J_3065_MONOMER.
- H(+) + a cis-delta17-3-oxo-C36:1-[acp] + NADPH ⇌ a cis-delta17-3-hydroxyC36:1-[acp] + NADP(+) in the intracellular. MNXR64086_i (EC 1.1.1.100), encoded by MetaCyc_GH6J_1016_MONOMER or MetaCyc_GH6J_1843_MONOMER or MetaCyc_GH6J_1947_MONOMER or MetaCyc_GH6J_1993_MONOMER or MetaCyc_GH6J_2484_MONOMER or MetaCyc_GH6J_2997_MONOMER or MetaCyc_GH6J_3890_MONOMER or MetaCyc_GH6J_4758_MONOMER or MetaCyc_GH6J_4852_MONOMER.
- H(+) + a 3-oxo-stearoyl-[acp] + NADPH ⇌ a (R)-3-hydroxystearoyl-[acp] + NADP(+) in the intracellular. MNXR23932_i (EC 1.1.1.100), encoded by MetaCyc_GH6J_1016_MONOMER or MetaCyc_GH6J_1843_MONOMER or MetaCyc_GH6J_1947_MONOMER or MetaCyc_GH6J_1993_MONOMER or MetaCyc_GH6J_2484_MONOMER or MetaCyc_GH6J_2997_MONOMER or MetaCyc_GH6J_3890_MONOMER or MetaCyc_GH6J_4758_MONOMER or MetaCyc_GH6J_4852_MONOMER.
- a trans-octadec-2-enoyl-[acp] + H2O ⇌ a (R)-3-hydroxystearoyl-[acp] in the intracellular. MNXR23933_i (EC 4.2.1.59), no gene assigned.
- H(+) + a cis,cis-delta9,21-3-oxo-C40:2-[acp] + NADPH ⇌ a cis,cis-delta9,21-3-hydroxyC40:2-[acp] + NADP(+) in the intracellular. MNXR64037_i (EC 1.1.1.100), encoded by MetaCyc_GH6J_1016_MONOMER or MetaCyc_GH6J_1843_MONOMER or MetaCyc_GH6J_1947_MONOMER or MetaCyc_GH6J_1993_MONOMER or MetaCyc_GH6J_2484_MONOMER or MetaCyc_GH6J_2997_MONOMER or MetaCyc_GH6J_3890_MONOMER or MetaCyc_GH6J_4758_MONOMER or MetaCyc_GH6J_4852_MONOMER.
- H(+) + NADPH + a 3-oxoacyl-[acp] ⇌ NADP(+) + a (3R)-3-hydroxyacyl-[acyl-carrier protein] in the intracellular. MNXR19616_i (EC 1.1.1.100), encoded by MetaCyc_GH6J_1016_MONOMER or MetaCyc_GH6J_1843_MONOMER or MetaCyc_GH6J_1947_MONOMER or MetaCyc_GH6J_1993_MONOMER or MetaCyc_GH6J_2484_MONOMER or MetaCyc_GH6J_2997_MONOMER or MetaCyc_GH6J_3890_MONOMER or MetaCyc_GH6J_4758_MONOMER or MetaCyc_GH6J_4852_MONOMER.
- H2O + a trans-2-enoyl-[acyl-carrier protein] ⇌ a (3R)-3-hydroxyacyl-[acyl-carrier protein] in the intracellular. MNXR19611_i (EC 4.2.1.59), no gene assigned.
- NADPH + a 3-oxo-behenoyl-[acp] ⇌ NADP(+) + a (R)-3-hydroxybehenoyl-[acp] in the intracellular. MNXR24442_i (EC 1.1.1.100), encoded by MetaCyc_GH6J_1016_MONOMER or MetaCyc_GH6J_1843_MONOMER or MetaCyc_GH6J_1947_MONOMER or MetaCyc_GH6J_1993_MONOMER or MetaCyc_GH6J_2484_MONOMER or MetaCyc_GH6J_2997_MONOMER or MetaCyc_GH6J_3890_MONOMER or MetaCyc_GH6J_4758_MONOMER or MetaCyc_GH6J_4852_MONOMER.
- H(+) + NADPH + a 3-oxo-myristoyl-[acp] ⇌ NADP(+) + an (3R)-3-hydroxymyristoyl-[acp] in the intracellular. MNXR23878_i (EC 1.1.1.100), encoded by MetaCyc_GH6J_1016_MONOMER or MetaCyc_GH6J_1843_MONOMER or MetaCyc_GH6J_1947_MONOMER or MetaCyc_GH6J_1993_MONOMER or MetaCyc_GH6J_2484_MONOMER or MetaCyc_GH6J_2997_MONOMER or MetaCyc_GH6J_3890_MONOMER or MetaCyc_GH6J_4758_MONOMER or MetaCyc_GH6J_4852_MONOMER.
- H2O + a trans tetradec-2-enoyl-[acp] ⇌ an (3R)-3-hydroxymyristoyl-[acp] in the intracellular. MNXR23879_i (EC 4.2.1.59), encoded by MetaCyc_GH6J_4424_MONOMER.
- H(+) + a trans-Δ3-cis-Δ7-tetradecenoyl-[acp] + NADPH ⇌ a cis-Δ7-tetradecenoyl-[acp] + NADP(+) in the intracellular. MNXR20967_i (EC 1.3.1.10), no gene assigned.
- a 3-oxo-cis-Δ9-hexadecenoyl-[acp] + CO(2) + holo-[acyl-carrier protein] ⇌ a cis-Δ7-tetradecenoyl-[acp] + a malonyl-[acp] in the intracellular. MNXR37316_i (EC 2.3.1.41), encoded by MetaCyc_GH6J_81_MONOMER or MetaCyc_GH6J_749_MONOMER or MetaCyc_GH6J_1741_MONOMER or MetaCyc_GH6J_1841_MONOMER or MetaCyc_GH6J_1845_MONOMER or MetaCyc_GH6J_3065_MONOMER.
- CO(2) + a 3-oxo-octanoyl-[acp] + holo-[acyl-carrier protein] ⇌ a malonyl-[acp] + a hexanoyl-[acp] in the intracellular. MNXR37881_i (EC 2.3.1.41), encoded by MetaCyc_GH6J_81_MONOMER or MetaCyc_GH6J_749_MONOMER or MetaCyc_GH6J_1741_MONOMER or MetaCyc_GH6J_1841_MONOMER or MetaCyc_GH6J_1845_MONOMER or MetaCyc_GH6J_3065_MONOMER.
- CO(2) + an acetoacetyl-[acp] + holo-[acyl-carrier protein] ⇌ acetyl-[acyl-carrier protein] + a malonyl-[acp] in the intracellular. MNXR47463_i (EC 2.3.1.41), encoded by MetaCyc_GH6J_81_MONOMER or MetaCyc_GH6J_749_MONOMER or MetaCyc_GH6J_1741_MONOMER or MetaCyc_GH6J_1841_MONOMER or MetaCyc_GH6J_1845_MONOMER or MetaCyc_GH6J_3065_MONOMER.
- a cis-delta11-3-oxo-C30:1-[acp] + CO(2) + holo-[acyl-carrier protein] ⇌ a cis-delta9-C28:1-[acp] + a malonyl-[acp] in the intracellular. MNXR64020_i (EC 2.3.1.41), encoded by MetaCyc_GH6J_81_MONOMER or MetaCyc_GH6J_749_MONOMER or MetaCyc_GH6J_1741_MONOMER or MetaCyc_GH6J_1841_MONOMER or MetaCyc_GH6J_1845_MONOMER or MetaCyc_GH6J_3065_MONOMER.
- CO(2) + a 3-oxo-palmitoyl-[acp] + holo-[acyl-carrier protein] ⇌ a myristoyl-[acp] + a malonyl-[acp] in the intracellular. MNXR37885_i (EC 2.3.1.41), encoded by MetaCyc_GH6J_81_MONOMER or MetaCyc_GH6J_749_MONOMER or MetaCyc_GH6J_1741_MONOMER or MetaCyc_GH6J_1841_MONOMER or MetaCyc_GH6J_1845_MONOMER or MetaCyc_GH6J_3065_MONOMER.
- H(+) + a myristoyl-[acp] + malonyl-CoA ⇌ CoA + CO(2) + a 3-oxo-palmitoyl-[acp] in the intracellular. MNXR63797_i (EC 2.3.1.41), encoded by MetaCyc_GH6J_81_MONOMER or MetaCyc_GH6J_749_MONOMER or MetaCyc_GH6J_1741_MONOMER or MetaCyc_GH6J_1841_MONOMER or MetaCyc_GH6J_1845_MONOMER or MetaCyc_GH6J_3065_MONOMER.
- H(+) + NADPH + a 3-oxo-palmitoyl-[acp] ⇌ an (R)-3-hydroxypalmitoyl-[acp] + NADP(+) in the intracellular. MNXR23882_i (EC 1.1.1.100), encoded by MetaCyc_GH6J_1016_MONOMER or MetaCyc_GH6J_1843_MONOMER or MetaCyc_GH6J_1947_MONOMER or MetaCyc_GH6J_1993_MONOMER or MetaCyc_GH6J_2484_MONOMER or MetaCyc_GH6J_2997_MONOMER or MetaCyc_GH6J_3890_MONOMER or MetaCyc_GH6J_4758_MONOMER or MetaCyc_GH6J_4852_MONOMER.
- H2O + a trans hexadecenoyl-[acp] ⇌ an (R)-3-hydroxypalmitoyl-[acp] in the intracellular. MNXR20008_i (EC 4.2.1.59), no gene assigned.
- H(+) + a cis,cis-delta19,31-3-oxo-C50:2-[acp] + NADPH ⇌ a cis,cis-delta19,31-3-hydroxyC50:2-[acp] + NADP(+) in the intracellular. MNXR64091_i (EC 1.1.1.100), encoded by MetaCyc_GH6J_1016_MONOMER or MetaCyc_GH6J_1843_MONOMER or MetaCyc_GH6J_1947_MONOMER or MetaCyc_GH6J_1993_MONOMER or MetaCyc_GH6J_2484_MONOMER or MetaCyc_GH6J_2997_MONOMER or MetaCyc_GH6J_3890_MONOMER or MetaCyc_GH6J_4758_MONOMER or MetaCyc_GH6J_4852_MONOMER.
- H(+) + a 3-oxo-cis-vaccenoyl-[acp] + NADPH ⇌ a (R)-3-hydroxy-cis-vaccenoyl-[acp] + NADP(+) in the intracellular. MNXR23892_i (EC 1.1.1.100), encoded by MetaCyc_GH6J_1016_MONOMER or MetaCyc_GH6J_1843_MONOMER or MetaCyc_GH6J_1947_MONOMER or MetaCyc_GH6J_1993_MONOMER or MetaCyc_GH6J_2484_MONOMER or MetaCyc_GH6J_2997_MONOMER or MetaCyc_GH6J_3890_MONOMER or MetaCyc_GH6J_4758_MONOMER or MetaCyc_GH6J_4852_MONOMER.
- a (R)-3-hydroxy-cis-vaccenoyl-[acp] ⇌ a cis-vaccen-2-enoyl-[acp] + H2O in the intracellular. MNXR23893_i (EC 4.2.1.59), no gene assigned.
- H(+) + a cis-vaccen-2-enoyl-[acp] + NADPH ⇌ a cis-vaccenoyl-[acp] + NADP(+) in the intracellular. MNXR23894_i, no gene assigned.
- H(+) + cis-vaccenate + holo-[acyl-carrier protein] ⇌ a cis-vaccenoyl-[acp] + H2O in the intracellular. MNXR37890_i (EC 3.1.2.14), no gene assigned.
- H(+) + a cis,cis-delta7,19-3-oxo-C38:2-[acp] + NADPH ⇌ a cis,cis-delta7,19-3-hydroxyC38:2-[acp] + NADP(+) in the intracellular. MNXR64040_i (EC 1.1.1.100), encoded by MetaCyc_GH6J_1016_MONOMER or MetaCyc_GH6J_1843_MONOMER or MetaCyc_GH6J_1947_MONOMER or MetaCyc_GH6J_1993_MONOMER or MetaCyc_GH6J_2484_MONOMER or MetaCyc_GH6J_2997_MONOMER or MetaCyc_GH6J_3890_MONOMER or MetaCyc_GH6J_4758_MONOMER or MetaCyc_GH6J_4852_MONOMER.
- H(+) + NADPH + a 3-oxo-hexanoyl-[acp] ⇌ an (R)-3-hydroxyhexanoyl-[acp] + NADP(+) in the intracellular. MNXR23864_i (EC 1.1.1.100), encoded by MetaCyc_GH6J_1016_MONOMER or MetaCyc_GH6J_1843_MONOMER or MetaCyc_GH6J_1947_MONOMER or MetaCyc_GH6J_1993_MONOMER or MetaCyc_GH6J_2484_MONOMER or MetaCyc_GH6J_2997_MONOMER or MetaCyc_GH6J_3890_MONOMER or MetaCyc_GH6J_4758_MONOMER or MetaCyc_GH6J_4852_MONOMER.
- H2O + a trans hex-2-enoyl-[acp] ⇌ an (R)-3-hydroxyhexanoyl-[acp] in the intracellular. MNXR23865_i (EC 4.2.1.59), no gene assigned.
- H(+) + NADPH + a 3-oxo-decanoyl-[acp] ⇌ NADP(+) + an (R)-3-hydroxydecanoyl-[acp] in the intracellular. MNXR23871_i (EC 1.1.1.100), encoded by MetaCyc_GH6J_1016_MONOMER or MetaCyc_GH6J_1843_MONOMER or MetaCyc_GH6J_1947_MONOMER or MetaCyc_GH6J_1993_MONOMER or MetaCyc_GH6J_2484_MONOMER or MetaCyc_GH6J_2997_MONOMER or MetaCyc_GH6J_3890_MONOMER or MetaCyc_GH6J_4758_MONOMER or MetaCyc_GH6J_4852_MONOMER.
- an (R)-3-hydroxydecanoyl-[acp] ⇌ a trans-Δ2-decenoyl-[acp] + H2O in the intracellular. FABAUNSATDEHYDR-RXN, no gene assigned.
- a cis-Δ3-decenoyl-[acp] ⇌ a trans-Δ2-decenoyl-[acp] in the intracellular. MNXR20037_i (EC 5.3.3.14), no gene assigned.
- H2O + a trans-Δ2-decenoyl-[acp] ⇌ an (R)-3-hydroxydecanoyl-[acp] in the intracellular. MNXR20342_i (EC 4.2.1.59), no gene assigned.
- H(+) + a cis,cis-delta9,27-3-oxo-C46:2-[acp] + NADPH ⇌ a cis,cis-delta9,27-3-hydroxyC46:2-[acp] + NADP(+) in the intracellular. MNXR64073_i (EC 1.1.1.100), encoded by MetaCyc_GH6J_1016_MONOMER or MetaCyc_GH6J_1843_MONOMER or MetaCyc_GH6J_1947_MONOMER or MetaCyc_GH6J_1993_MONOMER or MetaCyc_GH6J_2484_MONOMER or MetaCyc_GH6J_2997_MONOMER or MetaCyc_GH6J_3890_MONOMER or MetaCyc_GH6J_4758_MONOMER or MetaCyc_GH6J_4852_MONOMER.
- H(+) + a cis-delta13-3-oxo-C32:1-[acp] + NADPH ⇌ a cis-delta13-3-hydroxyC32:1-[acp] + NADP(+) in the intracellular. MNXR64039_i (EC 1.1.1.100), encoded by MetaCyc_GH6J_1016_MONOMER or MetaCyc_GH6J_1843_MONOMER or MetaCyc_GH6J_1947_MONOMER or MetaCyc_GH6J_1993_MONOMER or MetaCyc_GH6J_2484_MONOMER or MetaCyc_GH6J_2997_MONOMER or MetaCyc_GH6J_3890_MONOMER or MetaCyc_GH6J_4758_MONOMER or MetaCyc_GH6J_4852_MONOMER.
- H(+) + a 3-oxo-pimelyl-[acp] methyl ester + NADPH ⇌ a 3R-hydroxypimelyl-[acp] methyl ester + NADP(+) in the intracellular. MNXR21510_i (EC 1.1.1.100), encoded by MetaCyc_GH6J_1016_MONOMER or MetaCyc_GH6J_1843_MONOMER or MetaCyc_GH6J_1947_MONOMER or MetaCyc_GH6J_1993_MONOMER or MetaCyc_GH6J_2484_MONOMER or MetaCyc_GH6J_2997_MONOMER or MetaCyc_GH6J_3890_MONOMER or MetaCyc_GH6J_4758_MONOMER or MetaCyc_GH6J_4852_MONOMER.
- H(+) + NADPH + (8Z,11Z,14Z)-3-oxoicosa-8,11,14-trienoyl-CoA ⇌ NADP(+) + 3-hydroxy-dihomo γ-linolenoyl-CoA in the intracellular. MNXR62721_i (EC 1.1.1.-), encoded by MetaCyc_GH6J_1016_MONOMER or MetaCyc_GH6J_1843_MONOMER or MetaCyc_GH6J_1947_MONOMER or MetaCyc_GH6J_1993_MONOMER or MetaCyc_GH6J_2484_MONOMER or MetaCyc_GH6J_2997_MONOMER or MetaCyc_GH6J_3890_MONOMER or MetaCyc_GH6J_4758_MONOMER or MetaCyc_GH6J_4852_MONOMER.
- H(+) + a 3-oxo-cis-Δ5-dodecenoyl-[acp] + NADPH ⇌ a 3R-hydroxy cis Δ5-dodecenoyl-[acp] + NADP(+) in the intracellular. MNXR24130_i (EC 1.1.1.100), encoded by MetaCyc_GH6J_1016_MONOMER or MetaCyc_GH6J_1843_MONOMER or MetaCyc_GH6J_1947_MONOMER or MetaCyc_GH6J_1993_MONOMER or MetaCyc_GH6J_2484_MONOMER or MetaCyc_GH6J_2997_MONOMER or MetaCyc_GH6J_3890_MONOMER or MetaCyc_GH6J_4758_MONOMER or MetaCyc_GH6J_4852_MONOMER.
- a trans-Δ3-cis-Δ5-dodecenoyl-[acp] + H2O ⇌ a 3R-hydroxy cis Δ5-dodecenoyl-[acp] in the intracellular. MNXR24131_i (EC 4.2.1.59), no gene assigned.
- H(+) + a cis-delta5-3-oxo-C24:1-[acp] + NADPH ⇌ a cis-delta5-3-hydroxyC24:1-[acp] + NADP(+) in the intracellular. MNXR64080_i (EC 1.1.1.100), encoded by MetaCyc_GH6J_1016_MONOMER or MetaCyc_GH6J_1843_MONOMER or MetaCyc_GH6J_1947_MONOMER or MetaCyc_GH6J_1993_MONOMER or MetaCyc_GH6J_2484_MONOMER or MetaCyc_GH6J_2997_MONOMER or MetaCyc_GH6J_3890_MONOMER or MetaCyc_GH6J_4758_MONOMER or MetaCyc_GH6J_4852_MONOMER.
- H(+) + a 3-oxo-glutaryl-[acp] methyl ester + NADPH ⇌ a 3R-hydroxyglutaryl-[acp] methyl ester + NADP(+) in the intracellular. MNXR21506_i (EC 1.1.1.100), encoded by MetaCyc_GH6J_1016_MONOMER or MetaCyc_GH6J_1843_MONOMER or MetaCyc_GH6J_1947_MONOMER or MetaCyc_GH6J_1993_MONOMER or MetaCyc_GH6J_2484_MONOMER or MetaCyc_GH6J_2997_MONOMER or MetaCyc_GH6J_3890_MONOMER or MetaCyc_GH6J_4758_MONOMER or MetaCyc_GH6J_4852_MONOMER.
- H(+) + a cis,cis-delta5,17-3-oxo-C36:2-[acp] + NADPH ⇌ a cis,cis-delta5,17-3-hydroxyC36:2[acp] + NADP(+) in the intracellular. MNXR64058_i (EC 1.1.1.100), encoded by MetaCyc_GH6J_1016_MONOMER or MetaCyc_GH6J_1843_MONOMER or MetaCyc_GH6J_1947_MONOMER or MetaCyc_GH6J_1993_MONOMER or MetaCyc_GH6J_2484_MONOMER or MetaCyc_GH6J_2997_MONOMER or MetaCyc_GH6J_3890_MONOMER or MetaCyc_GH6J_4758_MONOMER or MetaCyc_GH6J_4852_MONOMER.
- H(+) + a cis-delta19-3-oxo-C38:1-[acp] + NADPH ⇌ a cis-delta19-3-hydroxyC38:1-[acp] + NADP(+) in the intracellular. MNXR64012_i (EC 1.1.1.100), encoded by MetaCyc_GH6J_1016_MONOMER or MetaCyc_GH6J_1843_MONOMER or MetaCyc_GH6J_1947_MONOMER or MetaCyc_GH6J_1993_MONOMER or MetaCyc_GH6J_2484_MONOMER or MetaCyc_GH6J_2997_MONOMER or MetaCyc_GH6J_3890_MONOMER or MetaCyc_GH6J_4758_MONOMER or MetaCyc_GH6J_4852_MONOMER.
- H(+) + a cis,cis-delta11,23-3-oxo-C42:2-[acp] + NADPH ⇌ a cis,cis-delta11,23-3-hydroxyC42:2-[acp] + NADP(+) in the intracellular. MNXR64075_i (EC 1.1.1.100), encoded by MetaCyc_GH6J_1016_MONOMER or MetaCyc_GH6J_1843_MONOMER or MetaCyc_GH6J_1947_MONOMER or MetaCyc_GH6J_1993_MONOMER or MetaCyc_GH6J_2484_MONOMER or MetaCyc_GH6J_2997_MONOMER or MetaCyc_GH6J_3890_MONOMER or MetaCyc_GH6J_4758_MONOMER or MetaCyc_GH6J_4852_MONOMER.
- H(+) + a cis,cis-delta7,25-3-oxo-C44:2-[acp] + NADPH ⇌ a cis,cis-delta7,25-3-hydroxyC44:2-[acp] + NADP(+) in the intracellular. MNXR64056_i (EC 1.1.1.100), encoded by MetaCyc_GH6J_1016_MONOMER or MetaCyc_GH6J_1843_MONOMER or MetaCyc_GH6J_1947_MONOMER or MetaCyc_GH6J_1993_MONOMER or MetaCyc_GH6J_2484_MONOMER or MetaCyc_GH6J_2997_MONOMER or MetaCyc_GH6J_3890_MONOMER or MetaCyc_GH6J_4758_MONOMER or MetaCyc_GH6J_4852_MONOMER.
- H(+) + a cis,cis-delta13,31-3-oxo-C50:2-[acp] + NADPH ⇌ a cis,cis-delta13,31-3-hydroxy C50:2-[acp] + NADP(+) in the intracellular. MNXR64011_i (EC 1.1.1.100), encoded by MetaCyc_GH6J_1016_MONOMER or MetaCyc_GH6J_1843_MONOMER or MetaCyc_GH6J_1947_MONOMER or MetaCyc_GH6J_1993_MONOMER or MetaCyc_GH6J_2484_MONOMER or MetaCyc_GH6J_2997_MONOMER or MetaCyc_GH6J_3890_MONOMER or MetaCyc_GH6J_4758_MONOMER or MetaCyc_GH6J_4852_MONOMER.
- H(+) + a cis-delta21-3-oxo-C40:1-[acp] + NADPH ⇌ a cis-delta21-3-hydroxyC40:1-[acp] + NADP(+) in the intracellular. MNXR64043_i (EC 1.1.1.100), encoded by MetaCyc_GH6J_1016_MONOMER or MetaCyc_GH6J_1843_MONOMER or MetaCyc_GH6J_1947_MONOMER or MetaCyc_GH6J_1993_MONOMER or MetaCyc_GH6J_2484_MONOMER or MetaCyc_GH6J_2997_MONOMER or MetaCyc_GH6J_3890_MONOMER or MetaCyc_GH6J_4758_MONOMER or MetaCyc_GH6J_4852_MONOMER.
- H(+) + NADPH + an acetoacetyl-[acp] ⇌ NADP(+) + a (R)-3-hydroxybutanoyl-[acp] in the intracellular. MNXR23861_i (EC 1.1.1.100), encoded by MetaCyc_GH6J_1016_MONOMER or MetaCyc_GH6J_1843_MONOMER or MetaCyc_GH6J_1947_MONOMER or MetaCyc_GH6J_1993_MONOMER or MetaCyc_GH6J_2484_MONOMER or MetaCyc_GH6J_2997_MONOMER or MetaCyc_GH6J_3890_MONOMER or MetaCyc_GH6J_4758_MONOMER or MetaCyc_GH6J_4852_MONOMER.
- H2O + a crotonyl-[acp] ⇌ a (R)-3-hydroxybutanoyl-[acp] in the intracellular. MNXR20006_i (EC 4.2.1.59), no gene assigned.
- H(+) + a cis-delta15-3-oxo-C34:1-[acp] + NADPH ⇌ a cis-delta15-3-hydroxyC34:1-[acp] + NADP(+) in the intracellular. MNXR64051_i (EC 1.1.1.100), encoded by MetaCyc_GH6J_1016_MONOMER or MetaCyc_GH6J_1843_MONOMER or MetaCyc_GH6J_1947_MONOMER or MetaCyc_GH6J_1993_MONOMER or MetaCyc_GH6J_2484_MONOMER or MetaCyc_GH6J_2997_MONOMER or MetaCyc_GH6J_3890_MONOMER or MetaCyc_GH6J_4758_MONOMER or MetaCyc_GH6J_4852_MONOMER.
- H(+) + a cis,cis-delta15,33-3-oxo-C52:2-[acp] + NADPH ⇌ a cis,cis-delta15,33-3-hydroxy C52:2-[acp] + NADP(+) in the intracellular. MNXR64017_i (EC 1.1.1.100), encoded by MetaCyc_GH6J_1016_MONOMER or MetaCyc_GH6J_1843_MONOMER or MetaCyc_GH6J_1947_MONOMER or MetaCyc_GH6J_1993_MONOMER or MetaCyc_GH6J_2484_MONOMER or MetaCyc_GH6J_2997_MONOMER or MetaCyc_GH6J_3890_MONOMER or MetaCyc_GH6J_4758_MONOMER or MetaCyc_GH6J_4852_MONOMER.
- H(+) + a cis-delta11-3-oxo-C30:1-[acp] + NADPH ⇌ a cis-delta11-3-hydroxyC30:1-[acp] + NADP(+) in the intracellular. MNXR64021_i (EC 1.1.1.100), encoded by MetaCyc_GH6J_1016_MONOMER or MetaCyc_GH6J_1843_MONOMER or MetaCyc_GH6J_1947_MONOMER or MetaCyc_GH6J_1993_MONOMER or MetaCyc_GH6J_2484_MONOMER or MetaCyc_GH6J_2997_MONOMER or MetaCyc_GH6J_3890_MONOMER or MetaCyc_GH6J_4758_MONOMER or MetaCyc_GH6J_4852_MONOMER.
- H(+) + a cis,cis-delta21,39-3-oxo-C58:2-[acp] + NADPH ⇌ a cis,cis-delta21,39-3-hydroxyC58:2-[acp] + NADP(+) in the intracellular. MNXR64074_i (EC 1.1.1.100), encoded by MetaCyc_GH6J_1016_MONOMER or MetaCyc_GH6J_1843_MONOMER or MetaCyc_GH6J_1947_MONOMER or MetaCyc_GH6J_1993_MONOMER or MetaCyc_GH6J_2484_MONOMER or MetaCyc_GH6J_2997_MONOMER or MetaCyc_GH6J_3890_MONOMER or MetaCyc_GH6J_4758_MONOMER or MetaCyc_GH6J_4852_MONOMER.
- H(+) + a cis,cis-delta15,27-3-oxo-C46:2-[acp] + NADPH ⇌ a cis,cis-delta15,27-3-hydroxyC46:2-[acp] + NADP(+) in the intracellular. MNXR64065_i (EC 1.1.1.100), encoded by MetaCyc_GH6J_1016_MONOMER or MetaCyc_GH6J_1843_MONOMER or MetaCyc_GH6J_1947_MONOMER or MetaCyc_GH6J_1993_MONOMER or MetaCyc_GH6J_2484_MONOMER or MetaCyc_GH6J_2997_MONOMER or MetaCyc_GH6J_3890_MONOMER or MetaCyc_GH6J_4758_MONOMER or MetaCyc_GH6J_4852_MONOMER.
- H(+) + NADPH + a 3-oxo-docosapentaenoyl [acp] ⇌ NADP(+) + 3R-hydroxy-docosapentaenoyl [acp] in the intracellular. MNXR62742_i (EC 1.1.1.100), encoded by MetaCyc_GH6J_1016_MONOMER or MetaCyc_GH6J_1843_MONOMER or MetaCyc_GH6J_1947_MONOMER or MetaCyc_GH6J_1993_MONOMER or MetaCyc_GH6J_2484_MONOMER or MetaCyc_GH6J_2997_MONOMER or MetaCyc_GH6J_3890_MONOMER or MetaCyc_GH6J_4758_MONOMER or MetaCyc_GH6J_4852_MONOMER.
- H(+) + NADPH + a 3-oxo-octanoyl-[acp] ⇌ a (R)-3-hydroxyoctanoyl-[acp] + NADP(+) in the intracellular. MNXR23868_i (EC 1.1.1.100), encoded by MetaCyc_GH6J_1016_MONOMER or MetaCyc_GH6J_1843_MONOMER or MetaCyc_GH6J_1947_MONOMER or MetaCyc_GH6J_1993_MONOMER or MetaCyc_GH6J_2484_MONOMER or MetaCyc_GH6J_2997_MONOMER or MetaCyc_GH6J_3890_MONOMER or MetaCyc_GH6J_4758_MONOMER or MetaCyc_GH6J_4852_MONOMER.
- H2O + a trans oct-2-enoyl-[acp] ⇌ a (R)-3-hydroxyoctanoyl-[acp] in the intracellular. MNXR20007_i (EC 4.2.1.59), no gene assigned.
- H(+) + a cis,cis-delta13,25-3-oxo-C44:2-[acp] + NADPH ⇌ a cis,cis-delta13,25-3-hydroxyC44:2-[acp] + NADP(+) in the intracellular. MNXR64031_i (EC 1.1.1.100), encoded by MetaCyc_GH6J_1016_MONOMER or MetaCyc_GH6J_1843_MONOMER or MetaCyc_GH6J_1947_MONOMER or MetaCyc_GH6J_1993_MONOMER or MetaCyc_GH6J_2484_MONOMER or MetaCyc_GH6J_2997_MONOMER or MetaCyc_GH6J_3890_MONOMER or MetaCyc_GH6J_4758_MONOMER or MetaCyc_GH6J_4852_MONOMER.
- H(+) + NADPH + 3-oxo-eicosatrienoyl-CoA ⇌ NADP(+) + 3-hydroxy-eicosatrienoyl-CoA in the intracellular. MNXR62733_i (EC 1.1.1.100), encoded by MetaCyc_GH6J_1016_MONOMER or MetaCyc_GH6J_1843_MONOMER or MetaCyc_GH6J_1947_MONOMER or MetaCyc_GH6J_1993_MONOMER or MetaCyc_GH6J_2484_MONOMER or MetaCyc_GH6J_2997_MONOMER or MetaCyc_GH6J_3890_MONOMER or MetaCyc_GH6J_4758_MONOMER or MetaCyc_GH6J_4852_MONOMER.
- H(+) + a 3-oxo-cis-Δ7-tetradecenoyl-[acp] + NADPH ⇌ a 3R-hydroxy cis Δ7-tetradecenoyl-[acp] + NADP(+) in the intracellular. MNXR20965_i (EC 1.1.1.100), encoded by MetaCyc_GH6J_1016_MONOMER or MetaCyc_GH6J_1843_MONOMER or MetaCyc_GH6J_1947_MONOMER or MetaCyc_GH6J_1993_MONOMER or MetaCyc_GH6J_2484_MONOMER or MetaCyc_GH6J_2997_MONOMER or MetaCyc_GH6J_3890_MONOMER or MetaCyc_GH6J_4758_MONOMER or MetaCyc_GH6J_4852_MONOMER.
- a 3R-hydroxy cis Δ7-tetradecenoyl-[acp] ⇌ a trans-Δ3-cis-Δ7-tetradecenoyl-[acp] + H2O in the intracellular. MNXR20966_i (EC 4.2.1.59), no gene assigned.
- H(+) + a cis,cis-delta17,35-3-oxo-C54:2-[acp] + NADPH ⇌ a cis,cis-delta17,35-3-hydroxyC54:2-[acp] + NADP(+) in the intracellular. MNXR64025_i (EC 1.1.1.100), encoded by MetaCyc_GH6J_1016_MONOMER or MetaCyc_GH6J_1843_MONOMER or MetaCyc_GH6J_1947_MONOMER or MetaCyc_GH6J_1993_MONOMER or MetaCyc_GH6J_2484_MONOMER or MetaCyc_GH6J_2997_MONOMER or MetaCyc_GH6J_3890_MONOMER or MetaCyc_GH6J_4758_MONOMER or MetaCyc_GH6J_4852_MONOMER.
- H(+) + a cis,cis-delta19,37-3-oxo-C56:2-[acp] + NADPH ⇌ a cis,cis-delta19,37-3-hydroxy-C56:2-[acp] + NADP(+) in the intracellular. MNXR64059_i (EC 1.1.1.100), encoded by MetaCyc_GH6J_1016_MONOMER or MetaCyc_GH6J_1843_MONOMER or MetaCyc_GH6J_1947_MONOMER or MetaCyc_GH6J_1993_MONOMER or MetaCyc_GH6J_2484_MONOMER or MetaCyc_GH6J_2997_MONOMER or MetaCyc_GH6J_3890_MONOMER or MetaCyc_GH6J_4758_MONOMER or MetaCyc_GH6J_4852_MONOMER.